blankName (saracardoso/Metabolic_Models): Fatty acid oxidation (part 3 of 3)
Organism: Homo sapiens
455 reactions and 65 genes.

reaction | equation | compartment | EC | gene rule | PMID
MAR03404: RE3120R | (5Z,8Z,11Z,14Z,17Z)-eicosapentaenoyl-CoA + H+ + malonyl-CoA -> CO2 + CoA + 3-oxo-docosa-7,10,13,16,19-all-cis-pentaenoyl-CoA | endoplasmic reticulum | 1.2.1.48 | ELOVL5 or ELOVL1 or ELOVL6 or ELOVL2 | 10970790 Closed in the default model.
MAR03405: RE3121R | H+ + NADPH + 3-oxo-docosa-7,10,13,16,19-all-cis-pentaenoyl-CoA -> NADP+ + 3(S)-hydroxy-docosa-7,10,13,16,19-all-cis-pentaenoyl-CoA | endoplasmic reticulum | 6.2.1.24 | ELOVL1 | 10970790 Closed in the default model.
MAR03410: RE3122R | 3(S)-hydroxy-docosa-7,10,13,16,19-all-cis-pentaenoyl-CoA -> H2O + 2-trans-7,10,13,16,19-all-cis-docosahexaenoyl-CoA | endoplasmic reticulum | 1.2.1.48 | ELOVL1 | 10970790 Closed in the default model.
MAR03403: RE3119R | H+ + NADPH + 2-trans-7,10,13,16,19-all-cis-docosahexaenoyl-CoA -> (7Z,10Z,13Z,16Z,19Z)-docosapentaenoyl-CoA + NADP+ | endoplasmic reticulum | 1.14.11.18 | ELOVL1 | 10970790 Closed in the default model.
MAR03437: RE3147C | (4Z,7Z,10Z,13Z,16Z,19Z)-docosahexaenoyl-CoA + 3 H+ + NADPH <-> (7Z,10Z,13Z,16Z)-docosatetraenoyl-CoA + NADP+ | cytosol | - | - | 10970790
MAR03439: RE3148C | (7Z,10Z,13Z,16Z)-docosatetraenoyl-CoA + malonyl-CoA -> 3-oxo-tetracosa-9,12,15,18,21-all-cis-pentaenoyl-CoA + CO2 + CoA + H+ | cytosol | - | ELOVL5 or ELOVL4 or ELOVL6 or ELOVL2 | 10970790 Closed in the default model.
MAR03438: RE3147R | (4Z,7Z,10Z,13Z,16Z,19Z)-docosahexaenoyl-CoA + 3 H+ + NADPH -> (7Z,10Z,13Z,16Z)-docosatetraenoyl-CoA + NADP+ | endoplasmic reticulum | - | ELOVL1 | 10970790 Closed in the default model.
MAR03485: RE3161R | H+ + linoleoyl-CoA + malonyl-CoA -> CO2 + CoA + 3-oxoeicosa-cis,cis-11,14-dienoyl-CoA | endoplasmic reticulum | - | ELOVL5 or ELOVL1 or ELOVL6 or ELOVL2 | 10970790 Closed in the default model.
MAR03487: RE3162R | H+ + NADPH + 3-oxoeicosa-cis,cis-11,14-dienoyl-CoA -> NADP+ + (3S)-hydroxy-eicosa-cis,cis-11,14-dienoyl-CoA | endoplasmic reticulum | - | ELOVL1 | 10970790 Closed in the default model.
MAR03490: RE3163R | (3S)-hydroxy-eicosa-cis,cis-11,14-dienoyl-CoA -> H2O + trans,cis,cis-2,11,14-eicosatrienoyl-CoA | endoplasmic reticulum | - | ELOVL1 | 10970790 Closed in the default model.
MAR03492: RE3164R | H+ + NADPH + trans,cis,cis-2,11,14-eicosatrienoyl-CoA -> (11Z,14Z)-eicosadienoyl-CoA + NADP+ | endoplasmic reticulum | - | ELOVL1 | 10970790 Closed in the default model.
MAR03494: RE3165R | dihomo-gamma-linolenoyl-CoA + H+ + malonyl-CoA -> CO2 + CoA + 3-oxo-docosa-cis,cis,cis-10,13,16-trienoyl-CoA | endoplasmic reticulum | - | ELOVL5 or ELOVL1 or ELOVL6 or ELOVL2 | 10970790 Closed in the default model.
MAR03495: RE3166R | H+ + NADPH + 3-oxo-docosa-cis,cis,cis-10,13,16-trienoyl-CoA -> NADP+ + 3(S)-hydroxy-10,13,16-all-cis-docosatrienoyl-CoA | endoplasmic reticulum | 6.2.1.3 | ELOVL1 | 10970790 Closed in the default model.
MAR03496: RE3167R | 3(S)-hydroxy-10,13,16-all-cis-docosatrienoyl-CoA -> H2O + trans,cis,cis,cis-2,10,13,16-docosatetraenoyl-CoA | endoplasmic reticulum | 1.3.1.70 | ELOVL1 | 10970790 Closed in the default model.
MAR03497: RE3168R | H+ + NADPH + trans,cis,cis,cis-2,10,13,16-docosatetraenoyl-CoA -> 10,13,16-docosatrienoyl-CoA + NADP+ | endoplasmic reticulum | 2.3.1.16 | ELOVL1 | 10970790 Closed in the default model.
MAR04438: Transport of 2-Methylcrotonoyl Coenzyme A into Cytosol | tiglyl-CoA [mitochondria] <-> tiglyl-CoA [cytosol] | several | - | DBI | 20511713, 11859412, 16908521, 8001684
MAR04439: Transport of (R)-3-Hydroxybutanoyl Coenzyme A into Cytosol | (R)-3-hydroxybutanoyl-CoA [mitochondria] <-> (R)-3-hydroxybutanoyl-CoA [cytosol] | several | - | DBI | 20511713, 11859412, 16908521, 8001684
MAR04463: Transport of Decenoyl Carnitine into Extra Cellular Space | Decenoyl Carnitine [cytosol] -> Decenoyl Carnitine [extracellular] | several | - | - | 19720082 Closed in the default model.
MAR04659: Transport of Butyryl Carnitine into the Extra Cellular Space | O-butanoylcarnitine [cytosol] -> O-butanoylcarnitine [extracellular] | several | 1.1.1.62 | - | 19720082 Closed in the default model.
MAR04751: Transport of Octenoyl Carnitine into the Extra Cellular Space | Octenoyl Carnitine [cytosol] -> Octenoyl Carnitine [extracellular] | several | - | - | 12828998 Closed in the default model.
MAR04753: Transport of Octanoyl Carnitine into the Extra Cellular Space | L-octanoylcarnitine [cytosol] -> L-octanoylcarnitine [extracellular] | several | - | - | 19720082 Closed in the default model.
MAR04783: Transport of Decanoate (N-C10:0) into the E.R. by Diffusion | decanoic acid [cytosol] <-> decanoic acid [endoplasmic reticulum] | several | - | - | 20086080, 16829065, 19801636, 10446294
MAR06348: Fatty Acid Omega Oxidation (Mc10->W-Ohmc10), Endoplasmatic Reticulum | H+ + NADPH + O2 + decanoic acid -> H2O + NADP+ + W-Hydroxydecanoicacid | endoplasmic reticulum | - | CYP4F2 and CYP4F3 | -
MAR06724: Transport of W-Hydroxydecanoic Acid by Diffusion | W-Hydroxydecanoicacid [endoplasmic reticulum] <-> W-Hydroxydecanoicacid [cytosol] | several | - | - | 10331655, 11478366
MAR06376: Fatty Acid Omega Oxidation (W-Ohmc10->Dc10) | H2O + 2 NAD+ + W-Hydroxydecanoicacid -> 3 H+ + 2 NADH + Sebacicacid | cytosol | - | ALDH3A2 and ADH5 | -
MAR06804: Activation of Sebacic Acidd | ATP + CoA + Sebacicacid -> AMP + PPi + Sebacoyl Coenzyme A | cytosol | - | - | 16103133 Closed in the default model.
MAR04798: Transport of Dodecenoyl Carnitine into Extra Cellular Space | Dodecenoyl Carnitine [cytosol] -> Dodecenoyl Carnitine [extracellular] | several | - | - | 20026021 Closed in the default model.
MAR04801: Transport of Decadienoyl Carnitine into the Extra Cellular Space | Decadienoyl Carnitine [cytosol] -> Decadienoyl Carnitine [extracellular] | several | - | - | 21215187 Closed in the default model.
MAR04805: Absorption Or Uptake of 13-Docosenoic Acid into Cells | ATP [cytosol] + cis-erucic acid [extracellular] + CoA [cytosol] -> AMP [cytosol] + PPi [cytosol] + 13-Docosenoyl Coenzyme A [cytosol] | several | - | SLC27A5 or SLC27A6 or SLC27A1 or SLC27A2 or SLC27A3 or SLC27A4 | 16868315, 17901542, 16357361, 17495600
MAR04807: Transport of Docosanoic Acid by Diffusion | behenic acid [cytosol] <-> behenic acid [endoplasmic reticulum] | several | - | - | 10331655, 11478365
MAR05425: Fatty Acid Omega Oxidation by Hydroxylases (C22->C22Dc), Endoplasmatic Reticulum | behenic acid + 2 H+ + 3 NADPH + 3 O2 -> 4 H2O + 3 NADP+ + Docosanedioicacid | endoplasmic reticulum | - | CYP4F2 and CYP4F3 | 15716582, 19783438 Closed in the default model.
MAR04809: Transport of Docosanedioic Acid by Diffusion | Docosanedioicacid [endoplasmic reticulum] -> Docosanedioicacid [cytosol] | several | - | - | 10331655, 11478366 Closed in the default model.
MAR04813: Excretion of Docosanedioic Acid | Docosanedioicacid [cytosol] <-> Docosanedioicacid [extracellular] | several | - | - | 15716582
MAR05427: Fatty Acid Omega Oxidation (C22->W-Ohc22), Endoplasmatic Reticulum | behenic acid + NADPH + O2 -> H2O + NADP+ + W-Hydroxydocosanoicacid | endoplasmic reticulum | - | CYP4F2 and CYP4F3 | 15716582, 19783438
MAR06769: Transport of W-Hydroxydocosanoic Acid by Diffusion | W-Hydroxydocosanoicacid [endoplasmic reticulum] <-> W-Hydroxydocosanoicacid [cytosol] | several | - | - | 10331655, 11478366
MAR06350: Fatty Acid Omega Oxidation (W-Ohc22->C22Dc) | H2O + 2 NAD+ + W-Hydroxydocosanoicacid -> 2 H+ + 2 NADH + Docosanedioicacid | cytosol | - | ALDH3A2 and ADH5 | 15716582
MAR04968: Fatty Acid Beta Oxidation (C10:1->C8:0), Peroxisomal | (2E)-decenoyl-CoA + CoA + H2O + NAD+ -> acetyl-CoA + H+ + NADH + octanoyl-CoA | peroxisome | - | ACAA1 and EHHADH and HSD17B4 | 20558530
MAR05069: Fatty Acid Beta Xoidation (C12:1->C10), Peroxisomal | (2E)-dodecenoyl-CoA + CoA + H2O + NAD+ -> acetyl-CoA + decanoyl-CoA + H+ + NADH | peroxisome | - | ACAA1 and EHHADH and HSD17B4 | 10709653, 11296696, 11330072, 16766224
MAR05186: Fatty Acid Alpha Oxidation (2-Hydroxyphytanoyl Coenzyme A) (NADP), Peroxisomal | 2-hydroxyphytanoyl-CoA + H2O + NADP+ -> formyl-CoA + 2 H+ + NADPH + pristanic acid | peroxisome | - | ALDH3A2 and HACL1 | 11356164, 8144536
MAR05187: Fatty Acid Alpha Oxidation (2-Hydroxyphytanoyl Coenzyme A) (NAD), Peroxisomal | 2-hydroxyphytanoyl-CoA + H2O + NAD+ -> formyl-CoA + 2 H+ + NADH + pristanic acid | peroxisome | - | ALDH3A2 and HACL1 | 11591435
MAR05341: Fatty Acid Omega Oxidation (C16->W-Ohc16), Endoplasmatic Reticulum | H+ + NADPH + O2 + palmitate -> H2O + NADP+ + 16-hydroxyhexadecanoic acid | endoplasmic reticulum | - | CYP4F2 and CYP4F3 | 4703570, 9827430, 15060085 Closed in the default model.
MAR06773: Transport of W-Hydroxypalmitic Acid by Diffusion | 16-hydroxyhexadecanoic acid [endoplasmic reticulum] -> 16-hydroxyhexadecanoic acid [cytosol] | several | - | - | 10331655, 11478366 Closed in the default model.
MAR06349: Fatty Acid Omega Oxidation (W-Ohc16->C16Dc) | 16-hydroxyhexadecanoic acid + H2O + 2 NAD+ -> 3 H+ + 2 NADH + Hexadecanediocacid | cytosol | - | ALDH3A2 and ADH5 | 15060085, 4062873
MAR06498: Transport of Hexadecanedioc Acid by Diffusion | Hexadecanediocacid [cytosol] -> Hexadecanediocacid [endoplasmic reticulum] | several | - | - | 10331655, 11478366 Closed in the default model.
MAR05334: Fatty Acid Activation (C16Dc), Endoplasmatic Reticulum | ATP + CoA + Hexadecanediocacid -> AMP + PPi + Hexadecanedioyl Coenzyme A | endoplasmic reticulum | - | ACSL5 | 15060085, 4062873 Closed in the default model.
MAR06499: Transport of Hexadecanedioyl Coa | Hexadecanedioyl Coenzyme A [endoplasmic reticulum] <-> Hexadecanedioyl Coenzyme A [cytosol] | several | - | DBI | 20511713, 11859412, 16908521, 8001684
MAR06502: Transport of Hexadecanedioyl Coa | Hexadecanedioyl Coenzyme A [endoplasmic reticulum] -> Hexadecanedioyl Coenzyme A [peroxisome] | several | - | DBI | 20511713, 11859412, 16908521, 8001684
MAR05331: Fatty Acid Beta Oxidation (C16Dc->C14Dc), Peroxisomal | CoA + H2O + NAD+ + O2 + Hexadecanedioyl Coenzyme A -> acetyl-CoA + H+ + H2O2 + NADH + Tetradecanedioyl Coenzyme A | peroxisome | - | ACAA1 and EHHADH and HSD17B4 and ACOX1 | 15060085, 9827430
MAR05182: Fatty Acid Beta Oxidation (C14Dc->C12Dc), Peroxisomal | CoA + H2O + NAD+ + O2 + Tetradecanedioyl Coenzyme A -> acetyl-CoA + H+ + H2O2 + NADH + Dodecanedioyl Coenzyme A | peroxisome | - | ACAA1 and EHHADH and HSD17B4 and ACOX1 | 15060085, 9827430, 12651823
MAR04509: Thioesterification of Dodecanedioyl Coenzyme A for Release into Cytosol | H2O + Dodecanedioyl Coenzyme A -> CoA + H+ + Dodecanedioic Acid | peroxisome | - | ACOT8 | 15007068, 18538142, 16141203
MAR04515: Transport of Dodecanedioic Acid by Diffusion | Dodecanedioic Acid [peroxisome] <-> Dodecanedioic Acid [cytosol] | several | - | - | 20086080, 16829065, 19801636, 10446294
MAR04511: Activation of Dodecanedioic Acid | ATP + CoA + Dodecanedioic Acid -> AMP + PPi + Dodecanedioyl Coenzyme A | cytosol | - | - | 16103133 Closed in the default model.
MAR05100: Fatty Acid Beta Oxidation (C12Dc->C10Dc), Peroxisomal | CoA + H2O + NAD+ + O2 + Dodecanedioyl Coenzyme A -> acetyl-CoA + H+ + H2O2 + NADH + Sebacoyl Coenzyme A | peroxisome | - | ACAA1 and EHHADH and HSD17B4 and ACOX1 | 15060085, 9827430, 20543534
MAR05026: Fatty Acid Beta Oxidation (C10Dc->C8Dc) | CoA + H2O + NAD+ + O2 + Sebacoyl Coenzyme A -> acetyl-CoA + H+ + H2O2 + NADH + Suberyl Coenzyme A | peroxisome | - | ACAA1 and EHHADH and HSD17B4 and ACOX1 | 15060085, 9827430
MAR06345: Fatty Acid Beta Oxidation (C8Dc->C6Dc), Peroxisomal | CoA + H2O + NAD+ + O2 + Suberyl Coenzyme A -> acetyl-CoA + H+ + H2O2 + NADH + Adipoyl Coenzyme A | peroxisome | - | ACAA1 and EHHADH and HSD17B4 and ACOX1 | 15060085, 9827430
MAR04445: Production of Adipoyl Carnitine | L-carnitine + Adipoyl Coenzyme A <-> CoA + Adipoyl Carnitine | peroxisome | - | CROT | 15060085, 18264800, 20560540
MAR04447: Thioesterification of Adipoyl Coenzyme A for Release into Cytosol | H2O + Adipoyl Coenzyme A -> CoA + H+ + Adipic Acid | peroxisome | - | ACOT8 | 15007068, 18538142, 16141203
MAR04443: Transport into Cytosol (Diffusion) | Adipic Acid [peroxisome] <-> Adipic Acid [cytosol] | several | - | - | 20086080, 16829065, 19801636, 10446294
MAR04441: Activation of Adipic Acid for Formation of Adipoyl Carnitine | ATP + CoA + Adipic Acid -> AMP + PPi + Adipoyl Coenzyme A | cytosol | - | - | 16103133 Closed in the default model.
MAR06285: Fatty Acid Beta Oxidation (C6Dc->C4Dc), Peroxisomal | CoA + H2O + NAD+ + O2 + Adipoyl Coenzyme A -> acetyl-CoA + H+ + H2O2 + NADH + succinyl-CoA | peroxisome | - | ACAA1 and EHHADH and HSD17B4 and ACOX1 | 15060085, 9827430
MAR06847: Production of Succinyl Carnitine | L-carnitine + succinyl-CoA <-> CoA + Succinyl Carnitine | peroxisome | - | CROT | 15060085, 18264800, 20560540
MAR06852: Thioesterification of Succinyl Coenzyme A for Release into Cytosol | H2O + succinyl-CoA -> CoA + H+ + succinate | peroxisome | - | ACOT8 or ACOT4 | 15007068, 18538142, 16141203
MAR11529: Formation of 3-Hydroxy-Adipoyl Coa | H2O + O2 + Adipoyl Coenzyme A -> H2O2 + 3-Hydroxy-Adipoyl Coenzyme A | peroxisome | 1.3.3.6, 4.2.1.17 | (EHHADH and ACOX1) or (ECH1 and ACOX1) | 2739576
MAR11530: Formation of 3-Hydroxy-Adipate | H2O + 3-Hydroxy-Adipoyl Coenzyme A -> CoA + H+ + 3-Hydroxy-Adipate | peroxisome | - | - | 2739576
MAR06777: Thioesterification of Suberyl Coenzyme A for Release into Cytosol | H2O + Suberyl Coenzyme A -> CoA + H+ + Suberic Acid | peroxisome | - | ACOT8 | 15007068, 18538142, 16141203
MAR06821: Transport of Suberic Acid into Cytosol (Diffusion) | Suberic Acid [peroxisome] <-> Suberic Acid [cytosol] | several | - | - | 20086080, 16829065, 19801636, 10446294
MAR06833: Activation of Suberic Acid for Formation of Suberyl Carnitine | ATP + CoA + Suberic Acid -> AMP + PPi + Suberyl Coenzyme A | cytosol | - | - | 16103133 Closed in the default model.
MAR06832: Production of Suberyl Carnitine | L-carnitine + Suberyl Coenzyme A <-> CoA + Suberyl Carnitine | peroxisome | - | CROT | 15060085, 18264800, 20560540
MAR11539: Formation of 3-Hydoxy-Suberyl Coa | H2O + O2 + Suberyl Coenzyme A -> H2O2 + 3-Hydoxy-Suberyl Coenzyme A | peroxisome | 1.3.3.6, 4.2.1.17 | (EHHADH and ACOX1) or (ECH1 and ACOX1) | -
MAR11540: Formation of 3-Hydoxy-Suberic Acid | H2O + 3-Hydoxy-Suberyl Coenzyme A -> CoA + H+ + 3-Hydoxy-Suberic Acid | peroxisome | - | - | -
MAR06809: Production of Sebacoyl Carnitine | L-carnitine + Sebacoyl Coenzyme A <-> CoA + Sebacoyl Carnitine | peroxisome | - | CROT | 15060085, 18264800, 20560540
MAR06810: Thioesterification of Sebacoylcoa for Release into Cytosol | H2O + Sebacoyl Coenzyme A -> CoA + H+ + Sebacicacid | peroxisome | - | ACOT8 | 15007068, 18538142, 16141203 Closed in the default model.
MAR06805: Transport of Sebacic Acid into Cytosol (Diffusion) | Sebacicacid [peroxisome] -> Sebacicacid [cytosol] | several | - | - | 20086080, 16829065, 19801636, 10446294 Closed in the default model.
MAR11534: Formation of 3-Hydroxy-Sebacoyl Coa | H2O + O2 + Sebacoyl Coenzyme A -> H2O2 + 3-Hydroxy-Sebacoyl Coenzyme A | peroxisome | 1.3.3.6, 4.2.1.17 | (EHHADH and ACOX1) or (ECH1 and ACOX1) | 8295400, 14708889, 1444166
MAR11535: Formation of 3-Hydroxy-Sebacic Acid | H2O + 3-Hydroxy-Sebacoyl Coenzyme A -> CoA + H+ + 3-Hydroxy-Sebacic Acid | peroxisome | - | - | 8295400, 14708889, 1444166
MAR05106: Production of Dodecanedioyl Carnitine | L-carnitine + Dodecanedioyl Coenzyme A <-> CoA + Dodecanedioyl Carnitine | peroxisome | - | CROT | 15060085, 18264800, 20560540
MAR05343: Fatty Acid Beta Oxidation (C17->C15), Mitochondrial | CoA + FAD + H2O + heptadecanoyl-CoA + NAD+ -> acetyl-CoA + FADH2 + H+ + NADH + pentadecanoyl-CoA | mitochondria | - | ACADVL and HADHA and HADHB | 18391478
MAR00755: Beta Oxidation of Long Chain Fatty Acid (Odd Chain) | 6 CoA + 6 FAD + 6 H2O + 6 NAD+ + pentadecanoyl-CoA -> 6 acetyl-CoA + 6 FADH2 + 6 H+ + 6 NADH + propanoyl-CoA | mitochondria | 1.3.99.3 | ACADM or ACADS | 2565344
MAR05185: Fatty Acid Beta Oxidation (C15->C13), Mitochondrial | CoA + FAD + H2O + NAD+ + pentadecanoyl-CoA -> acetyl-CoA + FADH2 + H+ + NADH + Tridecanoyl Coenzyme A | mitochondria | - | ACADVL and HADHA and HADHB | 18391478
MAR05110: Fatty Acid Beta Oxidation (C13->C11), Mitochondrial | CoA + FAD + H2O + NAD+ + Tridecanoyl Coenzyme A -> acetyl-CoA + FADH2 + H+ + NADH + Undecanoyl Coenzyme A | mitochondria | - | ACADVL and HADHA and HADHB | 18391478
MAR05030: Fatty Acid Beta Oxidation (C11->C9), Mitochondrial | CoA + FAD + H2O + NAD+ + Undecanoyl Coenzyme A -> acetyl-CoA + FADH2 + H+ + NADH + Nonanoyl Coenzyme A | mitochondria | - | ACADM and ECHS1 and HADH and ACAA2 | 18391478
MAR06347: Fatty Acid Beta Oxidation (C9->C7), Mitochondrial | CoA + FAD + H2O + NAD+ + Nonanoyl Coenzyme A -> acetyl-CoA + FADH2 + H+ + NADH + Heptanoyl Coenzyme A | mitochondria | - | ACADM and ECHS1 and HADH and ACAA2 | 18391478
MAR06319: Fatty Acid Beta Oxidation (C7->C5), Mitochondrial | CoA + FAD + H2O + NAD+ + Heptanoyl Coenzyme A -> acetyl-CoA + FADH2 + H+ + NADH + Pentanoyl Coenzyme A | mitochondria | - | ACADM and ECHS1 and HADH and ACAA2 | 18391478
MAR05988: Fatty Acid Beta Oxidation (C5->C3), Mitochondrial | CoA + FAD + H2O + NAD+ + Pentanoyl Coenzyme A -> acetyl-CoA + FADH2 + H+ + NADH + propanoyl-CoA | mitochondria | - | ACADS and ECHS1 and HADH and ACAA2 | 10200137
MAR05356: Fatty Acid Beta Oxidation (C18:2->C16:2), Mitochondrial | CoA + FAD + H2O + linoleoyl-CoA + NAD+ -> acetyl-CoA + FADH2 + H+ + NADH + 7,10-Hexadecadienoyl Coenzyme A | mitochondria | - | ACADVL and HADHA and HADHB | -
MAR05191: Fatty Acid Beta Oxidation (C16:2->C14:2), Mitochondrial | CoA + FAD + H2O + NAD+ + 7,10-Hexadecadienoyl Coenzyme A -> acetyl-CoA + FADH2 + H+ + NADH + 5,8-Tetradecadienoyl Coenzyme A | mitochondria | - | ACADVL and HADHA and HADHB | 20195903, 20490924, 17143551
MAR05357: Fatty Acid Beta Oxidation (C18:2->C18:2Oh), Mitochondrial | FAD + H2O + linoleoyl-CoA -> FADH2 + 3-Hydroxyoctadecadienoyl Coenzyme A | mitochondria | - | ACADVL and HADHA | 9510849
MAR06688: Transport of 3-Hydroxyoctadecadienoyl Coenzyme A from Mitochondria into Cytosol | 3-Hydroxyoctadecadienoyl Coenzyme A [mitochondria] <-> 3-Hydroxyoctadecadienoyl Coenzyme A [cytosol] | several | - | DBI | 20511713, 11859412, 16908521, 8001684
MAR05380: Fatty Acid Beta Oxidation (C22:5->C22:6), Mitochondrial | (4Z,7Z,10Z,13Z,16Z)-docosapentaenoyl-CoA + FAD -> FADH2 + 2,4,7,10,13,16-Docosahexenoyl Coenzyme A | mitochondria | - | ACADVL | 17374501
MAR05404: Fatty Acid Beta Oxidation (C22:6->C22:5), Mitochondrial | H+ + NADPH + 2,4,7,10,13,16-Docosahexenoyl Coenzyme A -> NADP+ + 3,7,10,13,16-Docosapentenoyl Coenzyme A | mitochondria | - | DECR1 | 7818482
MAR05383: Isomerization (C22:5), Mitochondrial | 3,7,10,13,16-Docosapentenoyl Coenzyme A -> 2,7,10,13,16-Docosapentenoyl Coenzyme A | mitochondria | - | ECI1 | 15351645
MAR05378: Fatty Acid Beta Oxidation (C22:5->C20:4), Mitochondrial | CoA + H2O + NAD+ + 2,7,10,13,16-Docosapentenoyl Coenzyme A -> acetyl-CoA + H+ + NADH + 5,8,11,14-Eicosatetraenoyl Coenzyme A | mitochondria | - | HADHA and HADHB | 20195903, 20490924, 17143551
MAR05373: Fatty Acid Beta Oxidation (C20:4->C18:4), Mitochondrial | CoA + FAD + H2O + NAD+ + 5,8,11,14-Eicosatetraenoyl Coenzyme A -> acetyl-CoA + FADH2 + H+ + NADH + 3,6,9,12-Octadecatetraenoyl Coenzyme A | mitochondria | - | ACADVL and HADHA and HADHB | 20195903, 20490924, 17143551
MAR05367: Isomerization of (C18:4), Mitochondrial | 3,6,9,12-Octadecatetraenoyl Coenzyme A -> 2,6,9,12-Octadecatetraenoyl Coenzyme A | mitochondria | - | ECI1 | 15351645
MAR05360: Fatty Acid Beta Oxidation (C18:4->C16:3), Mitochondrial | CoA + H2O + NAD+ + 2,6,9,12-Octadecatetraenoyl Coenzyme A -> acetyl-CoA + H+ + NADH + 4,7,10-Hexadecatrienoyl Coenzyme A | mitochondria | - | HADHA and HADHB | 20195903, 20490924, 17143551
MAR05408: Fatty Acid Beta Oxidation (C22:6->C22:7), Mitochondrial | (4Z,7Z,10Z,13Z,16Z,19Z)-docosahexaenoyl-CoA + FAD -> FADH2 + 2,4,7,10,13,16,19-Docosaheptenoyl Coenzyme A | mitochondria | - | ACADVL | 17374501
MAR05412: Fatty Acid Beta Oxidation (C22:7->C22:6), Mitochondrial | H+ + NADPH + 2,4,7,10,13,16,19-Docosaheptenoyl Coenzyme A -> NADP+ + 3,7,10,13,16,19-Docosahexenoyl Coenzyme A | mitochondria | - | DECR1 | 7818482
MAR05410: Isomerization (C22:6), Mitochondrial | 3,7,10,13,16,19-Docosahexenoyl Coenzyme A -> 2,7,10,13,16,19-Docosahexenoyl Coenzyme A | mitochondria | - | ECI1 | 15351645
MAR05403: Fatty Acid Beta Oxidation (C22:6->C20:5), Mitochondrial | CoA + H2O + NAD+ + 2,7,10,13,16,19-Docosahexenoyl Coenzyme A -> acetyl-CoA + H+ + NADH + 5,8,11,14,17-Eicosapentenoyl Coenzyme A | mitochondria | - | ACADVL and HADHA and HADHB | 20195903, 20490924, 17143551
MAR05376: Fatty Acid Beta Oxidation (C20:5->C18:5), Mitochondrial | CoA + FAD + H2O + NAD+ + 5,8,11,14,17-Eicosapentenoyl Coenzyme A -> acetyl-CoA + FADH2 + H+ + NADH + 3,6,9,12,15-Octadecapentenoyl Coenzyme A | mitochondria | - | ACADVL and HADHA and HADHB | 20195903, 20490924, 17143551
MAR05370: Isomerization (C18:5), Mitochondrial | 3,6,9,12,15-Octadecapentenoyl Coenzyme A -> 2,6,9,12,15-Octadecapentenoyl Coenzyme A | mitochondria | - | ECI1 | 15351645
MAR05369: Fatty Acid Beta Oxidation (C18:5->C16:4), Mitochondrial | CoA + H2O + NAD+ + 2,6,9,12,15-Octadecapentenoyl Coenzyme A -> acetyl-CoA + H+ + NADH + 4,7,10,13-Hexadecatetraenoyl Coenzyme A | mitochondria | - | ACADVL and HADHA and HADHB | 20195903, 20490924, 17143551
MAR11752: Hydrolysis of 5, 8, 11, 14, 17-Eicosapentenoylcoa to 5, 8, 11, 14, 17-Eicosapentenoic Acid | H2O + 5,8,11,14,17-Eicosapentenoyl Coenzyme A -> CoA + H+ + 5,8,11,14,17-Eicosapentenoic Acid | mitochondria | 3.1.2.2 | ACOT7 or ACOT8 or ACOT13 or ACOT2 | 11755680
MAR05428: Fatty Acid Beta Oxidation (C24:1->C22:1), Peroxisomal | (15Z)-tetracosenoyl-CoA + CoA + H2O + NAD+ + O2 -> acetyl-CoA + H+ + H2O2 + NADH + 13-Docosenoyl Coenzyme A | peroxisome | - | ACAA1 and EHHADH and HSD17B4 and ACOX1 | 20626744
MAR05377: Fatty Acid Beta Oxidation (C22:1->C20:1), Peroxisomal | CoA + H2O + NAD+ + O2 + 13-Docosenoyl Coenzyme A -> acetyl-CoA + H+ + H2O2 + NADH + 11-Eicosenoyl Coenzyme A | peroxisome | - | ACAA1 and EHHADH and HSD17B4 and ACOX1 | 20626744
MAR05372: Fatty Acid Beta Xoidation (C20:1->C18:1), Peroxisomal | CoA + H2O + NAD+ + O2 + 11-Eicosenoyl Coenzyme A -> acetyl-CoA + H+ + H2O2 + NADH + 9-Octadecenoyl Coenzyme A | peroxisome | - | ACAA1 and EHHADH and HSD17B4 and ACOX1 | 20626744, 3821403
MAR05350: Fatty Acid Beta Xoidation (C18:1->C16:1), Peroxisomal | CoA + H2O + NAD+ + O2 + 9-Octadecenoyl Coenzyme A -> acetyl-CoA + H+ + H2O2 + NADH + 7-Hexadecenoyl Coenzyme A | peroxisome | - | ACAA1 and EHHADH and HSD17B4 and ACOX1 | 10709653, 11296696, 11330072, 16766224, 3821403
MAR05189: Fatty Acid Beta Xoidation (C16:1->C14:1), Peroxisomal | CoA + H2O + NAD+ + O2 + 7-Hexadecenoyl Coenzyme A -> acetyl-CoA + H+ + H2O2 + NADH + 5-Tetradecenoyl Coenzyme A | peroxisome | - | ACAA1 and EHHADH and HSD17B4 and ACOX1 | 10709653, 11296696, 11330072, 16766224
MAR05119: Fatty Acid Beta Xoidation (C14:1->C12:1), Peroxisomal | CoA + H2O + NAD+ + O2 + 5-Tetradecenoyl Coenzyme A -> (3Z)-dodecenoyl-CoA + acetyl-CoA + H+ + H2O2 + NADH | peroxisome | - | ACAA1 and EHHADH and HSD17B4 and ACOX1 | 10709653, 11296696, 11330072, 16766224
MAR05999: Fatty Acid Beta Oxidation (C5->C5Oh), Mitochondrial | 3-methylcrotonyl-CoA + H2O -> 3-Hydroxyisovaleryl Coenzyme A | mitochondria | - | - | 8582058
MAR06503: Transport of 3-Hydroxyisovalerylcoa from Mitochondria into the Cytosol | 3-Hydroxyisovaleryl Coenzyme A [mitochondria] <-> 3-Hydroxyisovaleryl Coenzyme A [cytosol] | several | - | DBI | 20511713, 11859412, 16908521, 8001684
MAR06452: Fatty Acid Beta Oxidation Trans (C18:2->C16:2), Mitochondrial | (6Z,9Z)-octadecadienoyl-CoA + CoA + FAD + H2O + NAD+ -> acetyl-CoA + FADH2 + H+ + NADH + Trans7,10-Hexadecadienoyl Coenzyme A | mitochondria | - | ACADVL and HADHA and HADHB | 20195903, 20490924, 17143551
MAR05192: Fatty Acid Beta Oxidation (C16:2->C16:2Oh), Mitochondrial | FAD + H2O + Trans7,10-Hexadecadienoyl Coenzyme A -> FADH2 + 3-Hydroxy Trans7,10-Hexadecadienoyl Coenzyme A | mitochondria | - | ACADVL and HADHA | 21281499
MAR04616: Transport of 3-Hydroxy Trans7, 10-Hexadecadienoylcoa from Mitochondria into Cytosol | 3-Hydroxy Trans7,10-Hexadecadienoyl Coenzyme A [mitochondria] <-> 3-Hydroxy Trans7,10-Hexadecadienoyl Coenzyme A [cytosol] | several | - | DBI | 20511713, 11859412, 16908521, 8001684
MAR06449: Fatty Acid Beta Oxidation Trans (C16:2->C14:2), Mitochondrial | CoA + FAD + H2O + NAD+ + Trans7,10-Hexadecadienoyl Coenzyme A -> acetyl-CoA + FADH2 + H+ + NADH + Trans5,8Tetradecadienoyl Coenzyme A | mitochondria | - | ACADVL and HADHA and HADHB | 20195903, 20490924, 17143551
MAR05176: Fatty Acid Beta Oxidation (C14:2->C14:2Oh), Mitochondrial | FAD + H2O + Trans5,8Tetradecadienoyl Coenzyme A -> FADH2 + 3-Hydroxy Trans5,8Tetradecadienoyl Coenzyme A | mitochondria | - | ACADVL and HADHA | 21281499
MAR04578: Transport of 3-Hydroxytetradeca Dienoyl Coenzyme A from Mitochondria into Cytosol | 3-Hydroxy Trans5,8Tetradecadienoyl Coenzyme A [mitochondria] <-> 3-Hydroxy Trans5,8Tetradecadienoyl Coenzyme A [cytosol] | several | - | DBI | 20511713, 11859412, 16908521, 8001684
MAR06437: Fatty Acid Beta Oxidation Trans (C14:2->C12:2), Mitochondrial | CoA + FAD + H2O + NAD+ + Trans5,8Tetradecadienoyl Coenzyme A -> acetyl-CoA + FADH2 + H+ + NADH + Trans3,6Dodecadienoyl Coenzyme A | mitochondria | - | ACADVL and HADHA and HADHB | 20195903, 20490924, 17143551
MAR06418: Isomerization Trans (C12:2), Mitochondrial | Trans3,6Dodecadienoyl Coenzyme A -> Trans2,6Dodecadienoyl Coenzyme A | mitochondria | - | ECI1 | 15351645
MAR06407: Fatty Acid Beta Oxidation Trans (C12:2->C10:1), Mitochondrial | CoA + H2O + NAD+ + Trans2,6Dodecadienoyl Coenzyme A -> acetyl-CoA + H+ + NADH + Trans4Decenoyl Coenzyme A | mitochondria | - | ECHS1 and HADH and ACAA2 | 20195903, 20490924, 17143551
MAR06378: Fatty Acid Beta Oxidation Trans (C10:1->C10:2), Mitochondrial | FAD + Trans4Decenoyl Coenzyme A -> FADH2 + Cis2Trans4Decadienoyl Coenzyme A | mitochondria | - | ACADM | 15337167
MAR06390: Fatty Acid Beta Oxidation Trans (C10:2->C10:1), Mitochondrial | H+ + NADPH + Cis2Trans4Decadienoyl Coenzyme A -> NADP+ + trans-3-decenoyl-CoA | mitochondria | - | DECR1 | 7818482
MAR11736: Hydrolysis of Trans7, 10-Hexadecadienoylcoa to 7Z, 10Z-Hexadecadienoic Acid | H2O + Trans7,10-Hexadecadienoyl Coenzyme A -> CoA + H+ + 7Z,10Z-Hexadecadienoic Acid | mitochondria | 3.1.2.2 | ACOT7 or ACOT8 or ACOT13 or ACOT2 | 11755680
MAR06485: Transport of Glutaryl Coenzyme A from Mitochondria into Cytosol | glutaryl-CoA [mitochondria] <-> glutaryl-CoA [cytosol] | several | - | DBI | 20511713, 11859412, 16908521, 8001684
MAR06593: Transport of Isovaleryl Coenzyme A from Mitochondria into Cytosol | isovaleryl-CoA [mitochondria] -> isovaleryl-CoA [cytosol] | several | - | DBI | 20511713, 11859412, 16908521, 8001684
MAR06604: Uptake of Vaccenic Acid | ATP [cytosol] + cis-vaccenic acid [extracellular] + CoA [cytosol] -> AMP [cytosol] + PPi [cytosol] + 11-Octadecenoyl Coenzyme A [cytosol] | several | - | SLC27A5 or SLC27A6 or SLC27A1 or SLC27A2 or SLC27A3 or SLC27A4 | 16868315, 17901542, 16357361, 17495600 Closed in the default model.
MAR06706: Transport of 3-Hydroxy-Octadecenoyl Carnitine into Extra Cellular Space | 3-Hydroxy-Octadecenoyl Carnitine [cytosol] -> 3-Hydroxy-Octadecenoyl Carnitine [extracellular] | several | - | - | 19720082 Closed in the default model.
MAR06846: Activation of Succinate | ATP + CoA + succinate -> AMP + PPi + succinyl-CoA | cytosol | - | - | 16103133
MAR06853: Transport of Myristoyl Carnitine into Extra Cellular Space | tetradecenoylcarnitine(5) [cytosol] -> tetradecenoylcarnitine(5) [extracellular] | several | - | - | 19720082 Closed in the default model.
MAR06857: Transport of Tetradecenoyl Carnitine into Extra Cellular Space | Tetradecenoyl Carnitine [cytosol] -> Tetradecenoyl Carnitine [extracellular] | several | - | - | 19720082 Closed in the default model.
MAR09948: Acylcoa Hydrolase, Cis, Cis-11, 14-Eicosadienoyl Coenzyme A | (11Z,14Z)-eicosadienoyl-CoA + H2O -> CoA + H+ + Cis,Cis-11,14-Eicosadienoic Acid | cytosol | 3.1.2.2 | - | -
MAR09949: Acylcoa Hydrolase, Cytosolic | H2O + hexanoyl-CoA -> CoA + H+ + Hexanoate (N-C6:0) | cytosol | 3.1.2.2 | - | - Closed in the default model.
MAR09950: Hydrolysis of Tetradecadienoyl Coenzyme A to Cis-5, 8-Tetradecadienoic Acid | H2O + Tetradecadienoyl Coenzyme A -> CoA + H+ + Cia-5,8, Tetradecadienoic Acid | cytosol | 3.1.2.2 | - | - Closed in the default model.
MAR11294: Hydrolysis of Fatty Acyl Coenzyme A (14:1) | H2O + Tetradecenoyl Coenzyme A (N-C14:1) -> (9E)-tetradecenoic acid + CoA + H+ | cytosol | - | ACOT1 | -
MAR11544: Formation of Hexanoic Acid | H2O + hexanoyl-CoA -> CoA + H+ + hexanoic acid | cytosol | - | - | 8371066 Closed in the default model.
MAR11545: Formation of 5-Hydroxy-Hexanoate | H+ + hexanoic acid + NADPH + O2 -> H2O + NADP+ + 5-Hydroxyhexanoic Acid | cytosol | - | - | 8371066 Closed in the default model.
MAR11548: Formation of 7-Hydroxy-Octanoate | H+ + NADPH + O2 + octanoic acid -> H2O + NADP+ + 7-Hydroxy-Octanoate | cytosol | - | - | 8799296, 2094705 Closed in the default model.
MAR11551: Formation of Ethylmalonyl Coa | butyryl-CoA + CO2 -> H+ + Ethylmalonyl Coenzyme A | cytosol | - | - | 500826, 8283379, 22133302, 8725270 Closed in the default model.
MAR11552: Formation of Ethylmalonic Acid | H2O + Ethylmalonyl Coenzyme A -> CoA + H+ + Ethylmalonic Acid | cytosol | - | - | 500826, 8283379, 22133302, 8725270 Closed in the default model.
MAR11558: Formation of Methyl-Succinyl Coa | Ethylmalonyl Coenzyme A -> Methyl-Succinyl Coenzyme A | cytosol | 1.1.1.27 | - | 8799296, 2094705 Closed in the default model.
MAR11559: Formation of Methyl-Succinate | H2O + Methyl-Succinyl Coenzyme A -> CoA + H+ + Methyl-Succinate | cytosol | - | - | 8799296, 2094705 Closed in the default model.
MAR11744: Dehydrogenation of Heptadecanoyl Coa | FAD + heptadecanoyl-CoA -> FADH2 + Trans-Delta-2-Heptadecanoyl Coenzyme A | mitochondria | 1.3.8.8 | ACADL | -
MAR11745: Hydrolysis of Heptadecenoyl Coa | H2O + Trans-Delta-2-Heptadecanoyl Coenzyme A -> CoA + H+ + Trans-Delta-2-Heptadecanoic Acid | mitochondria | 3.1.2.2 | ACOT7 or ACOT8 or ACOT13 or ACOT2 | 11755680
MAR11749: Hydrolysis of Trans, Cis, Cis-2, 11, 14-Eicosatrienoyl Coenzyme A to Trans, Cis, Cis-2, 11, 14-Eicosatrienoic Acid | H2O + trans,cis,cis-2,11,14-eicosatrienoyl-CoA -> CoA + H+ + Trans,Cis,Cis-2,11,14-Eicosatrienoic Acid | cytosol | 3.1.2.2 | ACOT7 or ACOT13 or ACOT11 or ACOT1 | 11755680 Closed in the default model.
MAR00562: Electron Transfer Flavoprotein | FADH2 + Electron Transfer Flavoprotein Oxidized -> FAD + Electron Transfer Flavoprotein Reduced | mitochondria | - | ETFB and ETFA | 3170610, 7601336
MAR00563: Electron Transfer Flavoprotein-Ubiquinone Oxidoreductase | ubiquinone + Electron Transfer Flavoprotein Reduced -> ubiquinol + Electron Transfer Flavoprotein Oxidized | mitochondria | 1.5.5.1 | ETFDH | 10444348, 12049629
MAR01675: Peroxisomal Acyl Coenzyme A Thioesterase | H2O + phytanoyl-CoA -> CoA + H+ + Phytanate | peroxisome | - | ACOT2 | 10944470
MAR05323: Fatty Acid Activation (C16Br), Peroxisomal | ATP + CoA + Phytanate -> AMP + phytanoyl-CoA + PPi | peroxisome | - | SLC27A2 | 11591435
Boundary reactions, extracellular, both ways: Cis,Cis-11,14-Eicosadienoic Acid.